AGORA2 Salmonella enterica subsp enterica serovar Agona str 70 E 05: Vitamin B2 metabolism
Organism: Salmonella enterica subsp enterica serovar Agona str 70 E 05
15 reactions and 18 genes.

- D-ribulose 5-phosphate(2-) => 3,4-dihydroxy-2-butanone 4-phosphate + Formate + H+ in the cytosol. 3,4-Dihydroxy-2-butanone-4-phosphate synthase (EC 4.1.99.12), encoded by 1265672.3.1788_6.peg.
- 4-(1-D-Ribitylamino)-5-aminouracil + 3,4-dihydroxy-2-butanone 4-phosphate => 6,7-Dimethyl-8-(1-D-ribityl)lumazine + 2 H2O + phosphate in the cytosol. riboflavin synthase (EC 2.5.1.9), encoded by 1265672.3.3298_8.peg.
- 2 6,7-Dimethyl-8-(1-D-ribityl)lumazine => 4-(1-D-Ribitylamino)-5-aminouracil + Riboflavin in the cytosol. riboflavin synthase (EC 2.5.1.9), encoded by 1265672.3.1193_10.peg.
- CTP + Riboflavin <=> CDP + FMN + H+ in the cytosol. CTP:riboflavin 5-phosphotransferase, encoded by WP_000706466.1.
- FMN + H2O => phosphate + Riboflavin in the cytosol. Acid Phosphatase (FMN) (EC 3.1.3.2), encoded by WP_000217910.1 or WP_000985574.1.
- ATP + Riboflavin => ADP + FMN + H+ in the cytosol. Riboflavin Kinase (EC 2.7.1.26), encoded by 1265672.3.4220_19_17.peg.
- ATP + FMN + H+ => FAD + Diphosphate in the cytosol. FMN Adenylyltransferase (EC 2.7.7.2), encoded by 1265672.3.4220_19_17.peg.
- 2,5-Diamino-6-(ribosylamino)-4-(3H)-pyrimidinone 5-phosphate + H2O + H+ => 5-Amino-6-(5-phosphoribosylamino)uracil + Ammonium in the cytosol. diaminohydroxyphosphoribosylaminopryrimidine deaminase (25drapp) (EC 3.5.4.26), encoded by 1265672.3.3297_2_5.peg.
- 5-Amino-6-(5-phosphoribosylamino)uracil + H+ + NADPH => 5-Amino-6-(5-phosphoribitylamino)uracil + NADP+ in the cytosol. 5-amino-6-(5-phosphoribosylamino)uracil reductase (EC 1.1.1.193), encoded by 1265672.3.3297_2_5.peg.
- 5-Amino-6-(5-phosphoribitylamino)uracil + H2O => 4-(1-D-Ribitylamino)-5-aminouracil + phosphate in the cytosol. pyrimidine phosphatase (EC 3.1.3.-), encoded by WP_000830109.1.
- 4 Fe2+ + 4 H+ + O2 => 4 Fe3+ + 2 H2O in the cytosol. Ferroxidase (EC 1.16.3.1), encoded by SA70_RS19105.
- GTP + 3 H2O => 2,5-Diamino-6-hydroxy-4-(5-phosphoribosylamino)-pyrimidine + Formate + 2 H+ + Diphosphate in the cytosol. GTP cyclohydrolase II (EC 3.5.4.25), encoded by 1265672.3.2449.peg.
- 2,5-Diamino-6-hydroxy-4-(5-phosphoribosylamino)-pyrimidine + H2O + H+ => 5-Amino-6-(5-phosphoribosylamino)uracil + Ammonium in the cytosol. diaminohydroxyphosphoribosylaminopyrimidine deaminase (EC 3.5.4.26), encoded by SA70_RS15985 and SA70_RS15985.
- ATP + GTP => AMP + Guanosine 3-diphosphate 5-triphosphate + H+ in the cytosol. GTP diphosphokinase (EC 2.7.6.5), encoded by SA70_RS03635 or SA70_RS06650.
- H2O + NMN => phosphate + N-Ribosylnicotinamide in the cytosol. 5-Nucleotidase (dTMP) (EC 3.1.3.35, 3.1.3.5, 3.1.3.89), encoded by (SA70_RS20590 or SA70_RS18150 or SA70_RS02005) or SA70_RS12910.

Genes: WP_000217910.1, WP_000985574.1, 1265672.3.3297_2_5.peg, 1265672.3.1788_6.peg, SA70_RS15985, SA70_RS19105, 1265672.3.4220_19_17.peg, 1265672.3.2449.peg, SA70_RS03635, SA70_RS06650, SA70_RS20590, SA70_RS18150, SA70_RS02005, SA70_RS12910, WP_000830109.1, WP_000706466.1, 1265672.3.3298_8.peg, 1265672.3.1193_10.peg